Carbon metabolism - Vagococcus coleopterorum
KEGG pathway vah01200
Organism: Vagococcus coleopterorum (Prokaryotes > Bacteria > Bacilli > Vagococcus)
Projected from a reference pathway through KEGG orthologs, so not all of it need apply to this organism.
Only part of this genome's gene assignments is listed here.
Class: Pathway map

Carbon metabolism is the most basic aspect of life. This map presents an overall view of central carbon metabolism, where the number of carbons is shown for each compound denoted by a circle, excluding a cofactor (CoA, CoM, THF, or THMPT) that is replaced by an asterisk. The map contains carbon utilization pathways of glycolysis (map00010), pentose phosphate pathway (map00030), and citrate cycle (map00020), and six known carbon fixation pathways (map00710 and map00720) as well as some pathways of methane metabolism (map00680). The six carbon fixation pathways are: (1) reductive pentose phosphate cycle (Calvin cycle) in plants and cyanobacteria that perform oxygenic photosynthesis, (2) reductive citrate cycle in photosynthetic green sulfur bacteria and some chemolithoautotrophs, (3) 3-hydroxypropionate bi-cycle in photosynthetic green nonsulfur bacteria, two variants of 4-hydroxybutyrate pathways in Crenarchaeota called (4) hydroxypropionate-hydroxybutyrate cycle and (5) dicarboxylate-hydroxybutyrate cycle, and (6) reductive acetyl-CoA pathway in methanogenic bacteria.

## Pentose phosphate pathway (Pentose phosphate cycle) (module M00004, complete in this genome)
1) beta-D-Glucose 6-phosphate => D-Glucono-1,5-lactone 6-phosphate. beta-D-Glucose 6-phosphate + NADP+ <=> D-Glucono-1,5-lactone 6-phosphate + NADPH + H+ (R02736, EC 1.1.1.363, 1.1.1.49). Catalysed by glucose-6-phosphate 1-dehydrogenase: G7081_07570. Alternatively: beta-D-Glucose 6-phosphate + NAD+ <=> D-Glucono-1,5-lactone 6-phosphate + NADH + H+ (R10907, EC 1.1.1.363). Catalysed by glucose-6-phosphate 1-dehydrogenase: G7081_07570.
2) D-Glucono-1,5-lactone 6-phosphate => 6-Phospho-D-gluconate. D-Glucono-1,5-lactone 6-phosphate + H2O <=> 6-Phospho-D-gluconate (R02035, EC 3.1.1.31). Catalysed by 6-phosphogluconolactonase: G7081_04325.
3) 6-Phospho-D-gluconate => D-Ribulose 5-phosphate. 6-Phospho-D-gluconate + NADP+ <=> D-Ribulose 5-phosphate + CO2 + NADPH + H+ (R01528, EC 1.1.1.44). Catalysed by 6-phosphogluconate dehydrogenase: gndA (G7081_04825). Alternatively: 6-Phospho-D-gluconate + NAD+ <=> D-Ribulose 5-phosphate + CO2 + NADH + H+ (R10221, EC 1.1.1.343). Catalysed by 6-phosphogluconate dehydrogenase: gndA.
4) D-Ribulose 5-phosphate <=> D-Xylulose 5-phosphate (R01529, EC 5.1.3.1). Catalysed by ribulose-phosphate 3-epimerase: G7081_03195.
5) From the product of step 3: D-Ribulose 5-phosphate <=> D-Ribose 5-phosphate. D-Ribose 5-phosphate <=> D-Ribulose 5-phosphate (R01056, EC 5.3.1.6). Catalysed by ribose 5-phosphate isomerase A: rpiA (G7081_02045).
6) D-Ribose 5-phosphate + D-Xylulose 5-phosphate <=> Sedoheptulose 7-phosphate + D-Glyceraldehyde 3-phosphate. Sedoheptulose 7-phosphate + D-Glyceraldehyde 3-phosphate <=> D-Ribose 5-phosphate + D-Xylulose 5-phosphate (R01641, EC 2.2.1.1). Catalysed by transketolase: tkt (G7081_05990).
7) Sedoheptulose 7-phosphate + D-Glyceraldehyde 3-phosphate <=> D-Erythrose 4-phosphate + D-Fructose 6-phosphate (R08575, EC 2.2.1.2). Catalysed by transaldolase: G7081_06860.
8) D-Erythrose 4-phosphate + D-Xylulose 5-phosphate <=> D-Fructose 6-phosphate + D-Glyceraldehyde 3-phosphate. D-Fructose 6-phosphate + D-Glyceraldehyde 3-phosphate <=> D-Erythrose 4-phosphate + D-Xylulose 5-phosphate (R01067, EC 2.2.1.1). Catalysed by transketolase: tkt.
9) D-Fructose 6-phosphate <=> alpha-D-Glucose 6-phosphate. alpha-D-Glucose 6-phosphate <=> D-Fructose 6-phosphate (R13199, EC 5.3.1.9). Catalysed by glucose-6-phosphate isomerase: G7081_03865.
10) alpha-D-Glucose 6-phosphate <=> beta-D-Glucose 6-phosphate (R02739, EC 5.3.1.9). Catalysed by glucose-6-phosphate isomerase: G7081_03865.

## Glycolysis, core module involving three-carbon compounds (module M00002, complete in this genome)
1) Glycerone phosphate <=> D-Glyceraldehyde 3-phosphate. D-Glyceraldehyde 3-phosphate <=> Glycerone phosphate (R01015, EC 5.3.1.1). Catalysed by triosephosphate isomerase (TIM): G7081_06280.
2) D-Glyceraldehyde 3-phosphate <=> 3-Phospho-D-glyceroyl phosphate. D-Glyceraldehyde 3-phosphate + Orthophosphate + NAD+ <=> 3-Phospho-D-glyceroyl phosphate + NADH + H+ (R01061, EC 1.2.1.12). Catalysed by glyceraldehyde 3-phosphate dehydrogenase (phosphorylating): gap (G7081_06290).
3) 3-Phospho-D-glyceroyl phosphate <=> 3-Phospho-D-glycerate. ATP + 3-Phospho-D-glycerate <=> ADP + 3-Phospho-D-glyceroyl phosphate (R01512, EC 2.7.2.3). Catalysed by phosphoglycerate kinase: G7081_06285.
4) 3-Phospho-D-glycerate <=> 2-Phospho-D-glycerate. 2-Phospho-D-glycerate <=> 3-Phospho-D-glycerate (R01518, EC 5.4.2.11, 5.4.2.12). Catalysed by 2,3-bisphosphoglycerate-dependent phosphoglycerate mutase: gpmA (G7081_02055); 2,3-bisphosphoglycerate-independent phosphoglycerate mutase: G7081_06275.
5) 2-Phospho-D-glycerate <=> Phosphoenolpyruvate. 2-Phospho-D-glycerate <=> Phosphoenolpyruvate + H2O (R00658, EC 4.2.1.11). Catalysed by enolase 1/2/3: eno (G7081_06270).
6) Phosphoenolpyruvate => Pyruvate. ATP + Pyruvate <=> ADP + Phosphoenolpyruvate (R00200, EC 2.7.1.40). Catalysed by pyruvate kinase: pyk (G7081_05500).

## Pyruvate oxidation, pyruvate => acetyl-CoA (module M00307, complete in this genome)
1) Pyruvate + Thiamin diphosphate => 2-(alpha-Hydroxyethyl)thiamine diphosphate. Pyruvate + Thiamin diphosphate <=> 2-(alpha-Hydroxyethyl)thiamine diphosphate + CO2 (R00014, EC 1.2.4.1). Catalysed by pyruvate dehydrogenase E1 component subunit alpha: pdhA (G7081_07480); pyruvate dehydrogenase E1 component subunit beta: G7081_07475.
2) 2-(alpha-Hydroxyethyl)thiamine diphosphate + Enzyme N6-(lipoyl)lysine <=> [Dihydrolipoyllysine-residue acetyltransferase] S-acetyldihydrolipoyllysine + Thiamin diphosphate (R03270, EC 1.2.4.1). Catalysed by pyruvate dehydrogenase E1 component subunit alpha: pdhA; pyruvate dehydrogenase E1 component subunit beta: G7081_07475.
3) [Dihydrolipoyllysine-residue acetyltransferase] S-acetyldihydrolipoyllysine => Acetyl-CoA + Enzyme N6-(dihydrolipoyl)lysine. Acetyl-CoA + Enzyme N6-(dihydrolipoyl)lysine <=> CoA + [Dihydrolipoyllysine-residue acetyltransferase] S-acetyldihydrolipoyllysine (R02569, EC 2.3.1.12). Catalysed by pyruvate dehydrogenase E2 component (dihydrolipoyllysine-residue acetyltransferase): G7081_07470.
Alternative to steps 1-3: Pyruvate => Acetyl-CoA. Pyruvate + CoA + NAD+ <=> Acetyl-CoA + CO2 + NADH + H+ (R00209, EC 1.2.1.104). Catalysed by pyruvate dehydrogenase E1 component subunit alpha: pdhA; pyruvate dehydrogenase E1 component subunit beta: G7081_07475; dihydrolipoyl dehydrogenase: lpdA (G7081_07465); pyruvate dehydrogenase E2 component (dihydrolipoyllysine-residue acetyltransferase): G7081_07470. Alternatively: 2 Reduced ferredoxin + Acetyl-CoA + CO2 + 2 H+ <=> 2 Oxidized ferredoxin + Pyruvate + CoA (R01196, EC 1.2.7.1). Catalysed by pyruvate-ferredoxin/flavodoxin oxidoreductase: nifJ (G7081_04545). Alternatively: Pyruvate + CoA + Oxidized flavodoxin <=> Acetyl-CoA + CO2 + Reduced flavodoxin (R10866, EC 1.2.8.1). Catalysed by pyruvate-ferredoxin/flavodoxin oxidoreductase: nifJ.
4) Enzyme N6-(dihydrolipoyl)lysine => Enzyme N6-(lipoyl)lysine. Enzyme N6-(dihydrolipoyl)lysine + NAD+ <=> Enzyme N6-(lipoyl)lysine + NADH + H+ (R07618, EC 1.8.1.4). Catalysed by dihydrolipoyl dehydrogenase: lpdA.

## Phosphate acetyltransferase-acetate kinase pathway, acetyl-CoA => acetate (module M00579, complete in this genome)
1) Acetyl-CoA <=> Acetyl phosphate. Acetyl-CoA + Orthophosphate <=> CoA + Acetyl phosphate (R00230, EC 2.3.1.8). Catalysed by phosphate acetyltransferase: pta (G7081_02470).
2) Acetyl phosphate <=> Acetate. ATP + Acetate <=> ADP + Acetyl phosphate (R00315, EC 2.7.2.1). Catalysed by acetate kinase: G7081_02925.

## Reductive pentose phosphate cycle (Calvin cycle) (module M00165, partly present)
1) CO2 + D-Ribulose 1,5-bisphosphate => 3-Phospho-D-glycerate. Reaction R00024.
2) 3-Phospho-D-glycerate <=> 3-Phospho-D-glyceroyl phosphate. Reaction R01512 (G7081_06285), as in step 3 of module M00002.
3) 3-Phospho-D-glyceroyl phosphate <=> D-Glyceraldehyde 3-phosphate. Reaction R01061 (gap), as in step 2 of module M00002.
4) D-Glyceraldehyde 3-phosphate <=> Glycerone phosphate. Reaction R01015 (G7081_06280), as in step 1 of module M00002.
5) D-Glyceraldehyde 3-phosphate + Glycerone phosphate <=> D-Fructose 1,6-bisphosphate. D-Fructose 1,6-bisphosphate <=> Glycerone phosphate + D-Glyceraldehyde 3-phosphate (R01068, EC 4.1.2.13). Catalysed by fructose-bisphosphate aldolase, class II: G7081_04310.
6) D-Fructose 1,6-bisphosphate => D-Fructose 6-phosphate. Reaction R00762.
7) D-Fructose 6-phosphate + D-Glyceraldehyde 3-phosphate <=> D-Erythrose 4-phosphate + D-Xylulose 5-phosphate. Reaction R01067 (tkt), as in step 8 of module M00004.
8) D-Erythrose 4-phosphate + Glycerone phosphate => Sedoheptulose 1,7-bisphosphate. Sedoheptulose 1,7-bisphosphate <=> Glycerone phosphate + D-Erythrose 4-phosphate (R01829, EC 4.1.2.13). Catalysed by fructose-bisphosphate aldolase, class II: G7081_04310.
9) From the product of step 7: D-Erythrose 4-phosphate + D-Fructose 6-phosphate <=> Sedoheptulose 7-phosphate + D-Glyceraldehyde 3-phosphate. Reaction R08575 (G7081_06860), as in step 7 of module M00004.
10) From the product of step 8: Sedoheptulose 1,7-bisphosphate => Sedoheptulose 7-phosphate. Reaction R01845.
11) Sedoheptulose 7-phosphate + D-Glyceraldehyde 3-phosphate <=> D-Ribose 5-phosphate + D-Xylulose 5-phosphate. Reaction R01641 (tkt), as in step 6 of module M00004.
12) D-Ribose 5-phosphate <=> D-Ribulose 5-phosphate. Reaction R01056 (rpiA), as in step 5 of module M00004.
13) From the product of step 11: D-Xylulose 5-phosphate <=> D-Ribulose 5-phosphate. Reaction R01529 (G7081_03195), as in step 4 of module M00004.
14) D-Ribulose 5-phosphate => D-Ribulose 1,5-bisphosphate. Reaction R01523.

## Further reactions
Fumarate <=> (S)-Malate. (S)-Malate <=> Fumarate + H2O (R01082, EC 4.2.1.2). Catalysed by fumarate hydratase, class II: G7081_03280.
Acetoacetyl-CoA <=> Acetyl-CoA. 2 Acetyl-CoA <=> CoA + Acetoacetyl-CoA (R00238, EC 2.3.1.9). Catalysed by acetyl-CoA C-acetyltransferase: G7081_00910.
Pyruvate => Phosphoenolpyruvate. ATP + Pyruvate + Orthophosphate <=> AMP + Phosphoenolpyruvate + Diphosphate (R00206, EC 2.7.9.1). Catalysed by pyruvate, orthophosphate dikinase: ppdK (G7081_01565).
D-Fructose 6-phosphate => D-Fructose 1,6-bisphosphate. ATP + D-Fructose 6-phosphate <=> ADP + D-Fructose 1,6-bisphosphate (R00756, EC 2.7.1.11). Catalysed by 6-phosphofructokinase 1: pfkA (G7081_05495).
Glycine => L-Serine. 5,10-Methylenetetrahydrofolate + Glycine + H2O <=> Tetrahydrofolate + L-Serine (R00945, EC 2.1.2.1). Catalysed by glycine hydroxymethyltransferase: G7081_04005.
Glycine => Ammonia. Glycine + Tetrahydrofolate + NAD+ <=> 5,10-Methylenetetrahydrofolate + Ammonia + CO2 + NADH + H+ (R01221, EC 1.4.1.27). Catalysed by dihydrolipoyl dehydrogenase: lpdA; glycine cleavage system H protein: G7081_04035.
(S)-Malate <=> Pyruvate. (S)-Malate + NAD+ <=> Pyruvate + CO2 + NADH + H+ (R00214, EC 1.1.1.38). Catalysed by malate dehydrogenase (oxaloacetate-decarboxylating): G7081_02240.
Formate + Tetrahydrofolate => 10-Formyltetrahydrofolate. Tetrahydrofolate + Formate + ATP <=> ADP + Orthophosphate + 10-Formyltetrahydrofolate (R00943, EC 6.3.4.3). Catalysed by formate--tetrahydrofolate ligase: G7081_04880.
10-Formyltetrahydrofolate => 5,10-Methenyltetrahydrofolate. 5,10-Methenyltetrahydrofolate + H2O <=> 10-Formyltetrahydrofolate + H+ (R01655, EC 3.5.4.9). Catalysed by methylenetetrahydrofolate dehydrogenase (NADP+) / methenyltetrahydrofolate cyclohydrolase: G7081_00075.
5,10-Methenyltetrahydrofolate => 5,10-Methylenetetrahydrofolate. 5,10-Methylenetetrahydrofolate + NADP+ <=> 5,10-Methenyltetrahydrofolate + NADPH (R01220, EC 1.5.1.5). Catalysed by methylenetetrahydrofolate dehydrogenase (NADP+) / methenyltetrahydrofolate cyclohydrolase: G7081_00075.
Dihydrolipoylprotein => Lipoylprotein. Dihydrolipoylprotein + NAD+ <=> Lipoylprotein + NADH + H+ (R03815, EC 1.8.1.4). Catalysed by dihydrolipoyl dehydrogenase: lpdA.
D-Ribose 5-phosphate <=> 5-Phospho-alpha-D-ribose 1-diphosphate. ATP + D-Ribose 5-phosphate <=> AMP + 5-Phospho-alpha-D-ribose 1-diphosphate (R01049, EC 2.7.6.1). Catalysed by ribose-phosphate pyrophosphokinase: G7081_01760.
2-Oxoglutarate => Succinyl-CoA. 2-Oxoglutarate + CoA + NAD+ <=> Succinyl-CoA + CO2 + NADH + H+ (R08549, EC 1.2.1.105). Catalysed by dihydrolipoyl dehydrogenase: lpdA.
alpha-D-Glucose 6-phosphate <=> beta-D-Fructose 6-phosphate (R02740, EC 5.3.1.9). Catalysed by glucose-6-phosphate isomerase: G7081_03865.
L-Serine => Ammonia + Pyruvate. L-Serine <=> Pyruvate + Ammonia (R00220, EC 4.3.1.17, 4.3.1.19). Catalysed by L-serine dehydratase: sdaAA (G7081_02815), sdaAB (G7081_02820); threonine dehydratase: tdcB (G7081_03650).

## Modules complete in this genome
Glycolysis, core module involving three-carbon compounds (M00002)
Pentose phosphate pathway (Pentose phosphate cycle) (M00004)
PRPP biosynthesis, ribose-5P => PRPP (M00005)
Pentose phosphate pathway, oxidative phase, glucose-6P => ribulose-5P (M00006)
Pentose phosphate pathway, non-oxidative phase, fructose-6P => ribose-5P (M00007)
Phosphate acetyltransferase-acetate kinase pathway, acetyl-CoA => acetate (M00579)
Pyruvate oxidation, pyruvate => acetyl-CoA (M00307)
